Sinorhizobium_meliloti_1021 (zoey-rw/soil_microbe_GEMs): genome-scale metabolic model of Sinorhizobium meliloti 1021
File iGD1348_input.xml in the GitHub repository zoey-rw/soil_microbe_GEMs.

The model has 1407 reactions, 1160 metabolites and 1349 genes. Metabolites by compartment: cytoplasm 989, extracellular 171.
The model file names no subsystems; reactions are grouped by the subsystem or pathway that their identifiers have in BiGG, VMH, KEGG or MetaCyc, so a group may be only a fragment of its pathway.

Subsystems (reactions, genes):
- Reactions with no subsystem: 219, 280
- Transport: 190, 337
- Exchange and demand reactions: 179, 0
- Purine metabolism: 61, 60
- Glycerophospholipid metabolism: 47, 14
- Pyrimidine metabolism: 41, 34
- Fatty acid biosynthesis: 37, 12
- fatty acid elongation -- saturated: 35, 5
- Glycerolipid metabolism: 35, 24
- Porphyrin and chlorophyll metabolism: 31, 32
- Glycine, serine and threonine metabolism: 29, 42
- Arginine and proline metabolism: 27, 38
- Valine, leucine and isoleucine degradation: 25, 19
- Aminoacyl-tRNA biosynthesis: 22, 23
- Glycolysis / Gluconeogenesis: 20, 24
- Fatty acid elongation: 19, 2
- Pentose phosphate pathway: 18, 24
- Phenylalanine, tyrosine and tryptophan biosynthesis: 16, 22
- Alanine, aspartate and glutamate metabolism: 14, 25
- Histidine metabolism: 14, 19
- Glyoxylate and dicarboxylate metabolism: 14, 28
- Fructose and mannose metabolism: 13, 12
- Citrate cycle (TCA cycle): 12, 10
- Pyruvate metabolism: 12, 15
- Cysteine and methionine metabolism: 11, 14
- Ubiquinone and other terpenoid-quinone biosynthesis: 11, 20
- Terpenoid backbone biosynthesis: 11, 7
- Lipopolysaccharide biosynthesis: 11, 10
- Galactose metabolism: 11, 11
- Folate biosynthesis: 11, 10
- Methane metabolism: 10, 20
- Valine, leucine and isoleucine biosynthesis: 10, 6
- Amino sugar and nucleotide sugar metabolism: 10, 8
- Starch and sucrose metabolism: 10, 7
- Riboflavin metabolism: 10, 7
- One carbon pool by folate: 9, 6
- Lysine biosynthesis: 8, 7
- Pantothenate and CoA biosynthesis: 8, 6
- Nicotinate and nicotinamide metabolism: 8, 11
- Vitamin B6 metabolism: 8, 5
- Pentose and glucuronate interconversions: 7, 9
- Thiamine metabolism: 7, 7
- Carbon fixation in photosynthetic organisms: 6, 9
- Streptomycin biosynthesis: 6, 11
- beta-Alanine metabolism: 6, 6
- Glutathione metabolism: 6, 12
- Benzoate degradation: 6, 8
- Inositol phosphate metabolism: 6, 8
- Nitrogen metabolism: 5, 19
- Fatty Acid Degradation: 4, 3
- Ascorbate and aldarate metabolism: 4, 2
- Propanoate metabolism: 4, 5
- Sulfur metabolism: 3, 3
- D-Alanine metabolism: 3, 4
- D-Glutamine and D-glutamate metabolism: 3, 3
- Peptidoglycan biosynthesis: 3, 3
- Butanoate metabolism: 3, 5
- Tyrosine metabolism: 3, 3
- L-idonate degradation: 3, 3
- Phenylalanine metabolism: 2, 5
- Biotin metabolism: 2, 1
- Synthesis and degradation of ketone bodies: 2, 2
- Carotenoid biosynthesis: 2, 1
- (aminomethyl)phosphonate degradation: 2, 2
- Selenocompound metabolism: 2, 3
- Lysine degradation: 2, 4
- Taurine and hypotaurine metabolism: 2, 2
- Phosphonate and phosphinate metabolism: 2, 2
- pentose phosphate pathway (oxidative branch) I: 1, 1
- Carbon fixation pathways in prokaryotes: 1, 4
- L-lysine biosynthesis I: 1, 1
- succinoglycan biosynthesis: 1, 1
- superpathway of (Kdo)2-lipid A biosynthesis: 1, 3
- Butirosin and neomycin biosynthesis: 1, 1
- ATP biosynthesis: 1, 10
- polyphosphate metabolism: 1, 3
- L-valine degradation I: 1, 1
- superpathway of trimethylamine degradation: 1, 1
- Cyanoamino acid metabolism: 1, 1
- trehalose biosynthesis I: 1, 1
- molybdenum cofactor biosynthesis: 1, 3
- aerobic respiration I (cytochrome c): 1, 2

Biomass reaction Biomass reaction: 1e-05 NAD + 1e-05 NADH + 1e-05 NADPH + 1e-05 NADP + 1e-05 CoA + 1e-05 FAD + 1e-05 Pyridoxal phosphate + 1e-05 Mn2+ + 1e-05 Zn2+ + 1e-05 GSH + 1e-05 TPP + 1e-05 Ca2+ + 1e-05 Tetrahydrofolate + 1e-05 BIOT + 1e-05 Oxidized glutathione + 0.000263561 Putrescine + 1e-05 5-10-Methylenetetrahydrofolate + 1e-05 Co2+ + 0.00616751 Glycogen + 1e-05 Calomide + 1e-05 K+ + 1e-05 Riboflavin + 1e-05 Mg + 5.2742e-05 Spermidine + 1e-05 Folate + 1e-05 PAN + 1e-05 Na+ + 1e-05 FADH2 + 1e-05 Bactoprenyl diphosphate + 1e-05 Phytoene + 1e-05 Fe2+ + 1e-05 fe3 + 1e-05 hemeA + 0.00110449 DNA + 0.000554097 Protein + 0.00279939 RNA + 0.117493 Poly-beta-hydroxybutyrate + 1e-05 Holo-[carboxylase] + 1e-05 Ubiquinone-8 + 0.0216369 Peptidoglycan polymer (n subunits) + 3.32191e-05 Total CL lipids + 0.000622968 n subunits high molecular weight succinoglycan + 0.00249187 n subunits low molecular weight succinoglycan + 0.00875833 Complete LPS + 0.000243784 Total MMPE lipids + 4.11726e-05 Total OL lipids + 0.00118685 Total PC lipids + 0.000286745 Total PE lipids + 0.000157222 Total PG lipids + 1e-05 Polyphosphate n+1 + 4.03134e-05 Total SL lipids => Biomass + 1e-05 Apo-[carboxylase] + 0.00616751 glycogen(n-1) + 0.0216369 Peptidoglycan polymer (n-1 subunits) + 0.000622968 n-1 subunits high molecular weight succinoglycan + 0.00249187 n-1 subunits low molecular weight succinoglycan + 1e-05 Polyphosphate n